One subsystem of Citrobacter_youngae_Metacyc (JunGeng/Microbiota-D3), a genome-scale metabolic model of Citrobacter youngae: 5 reactions and 8 genes.

reaction | equation | compartment | EC | gene rule | PMID
2,3-bisphosphoglycerate-independent phosphoglycerate mutase;2,3-bisphosphoglycerate-dependent phosphoglycerate mutase;cofactor-independent phosphoglycerate mutase | 2-phospho-D-glycerate <-> 3-phospho-D-glycerate | system | 5.4.2.12 | gpmB [WP_005123948.1] or WP_061068778.1 | -
phosphoglycerate kinase;3-phosphoglycerate kinase | ATP + 3-phospho-D-glycerate <-> ADP + 3-phospho-D-glyceroyl-phosphate | system | 2.7.2.3 | pgk [WP_003027032.1] | -
enolase;phosphoglycerate enolase;phosphopyruvate hydratase | 2-phospho-D-glycerate <-> phosphoenolpyruvate + H2O | system | 4.2.1.11 | eno [WP_003034129.1] | -
pyruvate kinase | ADP + phosphoenolpyruvate + H+ -> ATP + pyruvate | system | 2.7.1.40 | pykF [WP_003029366.1] or pyk [WP_048211374.1] | -
pyruvate dehydrogenase | CoA + NAD+ + pyruvate -> acetyl-CoA + CO2 + NADH | system | - | WP_124021863.1 or WP_124021864.1 | -

Subsystem: 1-butanol autotrophic biosynthesis (engineered)